103621.21 (emmamglass/ProbioticsAndWomensHealth): Terpenoid backbone biosynthesis
Organism: Actinomyces urogenitalis
13 reactions and 10 genes.
The model file names no subsystems; reactions are grouped by the subsystem or pathway that their identifiers have in BiGG, VMH, KEGG or MetaCyc, so a group may be only a fragment of its pathway.
The model names genes by KEGG entries, such as aos:AXE84_06010. These are probably homologs, not this organism's own genes.

1. 2-C-methyl-D-erythritol 2,4-cyclodiphosphate synthase (rxn28646_c), EC 4.6.1.12
   2-C-methyl-D-erythritol2-4-cyclodiphosphate + CMP => 2-phospho-4--cytidine5-diphospho-2-C-methyl-D-erythritol  (cytosol)
   Genes: aos:AXE84_06010

2. Cdp-Me Kinase (rxn27525_c), EC 2.7.1.148
   4--cytidine5-diphospho-2-C-methyl-D-erythritol + ATP <=> ADP + H+ + 2-phospho-4--cytidine5-diphospho-2-C-methyl-D-erythritol  (cytosol)
   Genes: actc:CHIBA101_2178

3. 1-Deoxy-D-xylulose-5-phosphate isomeroreductase (rxn19646_c), EC 1.1.1.267
   2-C-methyl-D-erythritol4-phosphate + NADP <=> NADPH + H+ + 1-deoxy-D-xylulose5-phosphate  (cytosol)
   Genes: acq:AM609_08045

4. (E)-4-hydroxy-3-methylbut-2-en-1-yl-diphosphate:oxidized ferredoxin (rxn32619_c), EC 1.17.7.1
   2 H+ + 2-C-methyl-D-erythritol2-4-cyclodiphosphate + 2 Reducedferredoxin <=> H2O + 1-Hydroxy-2-methyl-2-butenyl 4-diphosphate + 2 Oxidizedferredoxin  (cytosol)
   Genes: actp:B6G06_05855

5. (E)-4-hydroxy-3-methylbut-2-en-1-yl diphosphate reductase (rxn26481_c), EC 1.17.1.2
   1-Hydroxy-2-methyl-2-butenyl 4-diphosphate + NADH + H+ => DMAPP + H2O + NAD  (cytosol)
   Genes: mtho:MOTHE_c13140 or asla:NCTC11923_00080

6. (2E,6E)-farnesyl diphosphate synthetase (rxn38135_c), EC 2.5.1.1
   Isopentenyldiphosphate + DMAPP => PPi + H+ + Geranyldiphosphate  (cytosol)
   Genes: acq:AM609_05560

7. Z-farnesyl diphosphate synthase (rxn14126_c), EC 2.5.1.68
   Isopentenyldiphosphate + Geranyldiphosphate => (2Z,6E)-Farnesyl diphosphate + PPi + H+  (cytosol)
   Genes: actz:CWT12_02695

8. (2E,6E)-farnesyl diphosphate synthase (rxn38104_c), EC 2.5.1.10
   Isopentenyldiphosphate + Geranyldiphosphate => Farnesyldiphosphate + PPi + H+  (cytosol)
   Genes: acq:AM609_05560

9. Trans,Trans-Farnesyl-Diphosphate:Isopentenyl-Diphosphate Farnesyltranstransferase (rxn38099_c), EC 2.5.1.29
   Isopentenyldiphosphate + Farnesyldiphosphate => Geranylgeranyl diphosphate + PPi + H+  (cytosol)
   Genes: acq:AM609_05560

10. Heppp Synthase (rxn29019_c), EC 2.5.1.30
   4 Isopentenyldiphosphate + Farnesyldiphosphate => all-trans-Heptaprenyl diphosphate + 4 PPi + 4 H+  (cytosol)
   Genes: ard:AXF14_01875

11. Isopentenyl-diphosphate delta3-delta2-isomerase (rxn00830_c), EC 5.3.3.2
   Isopentenyldiphosphate <=> DMAPP  (cytosol)

12. (E)-4-hydroxy-3-methylbut-2-en-1-yl diphosphate reductase (rxn19956_c), EC 1.17.1.2
   NADPH + H+ + 1-Hydroxy-2-methyl-2-butenyl 4-diphosphate => H2O + NADP + Isopentenyldiphosphate  (cytosol)
   Genes: mtho:MOTHE_c13140 or asla:NCTC11923_00080

13. Di-Trans,Poly-Cis-Decaprenyl-Diphosphate:Isopentenyl-Diphosphate (rxn32376_c), EC 2.5.1.31
   trans,trans,cis-Geranylgeranyl diphosphate + 7 Isopentenyldiphosphate => 7 PPi + 7 H+ + Bactoprenyl diphosphate  (cytosol)
   Genes: ahw:NCTC11636_00574